Biosynthesis of unsaturated fatty acids in an organism or community that the file does not name
Subsystem of test (arendma/Crekapp), a genome-scale metabolic model of an organism or community that the file does not name. It holds 20 reactions and 17 genes.

1. palmitoyl-CoA hydrolase (16:0) (FACOAE160), EC 3.1.2.2
   H2O + Palmitoyl-CoA (n-C16:0CoA) -> Coenzyme A + H+ + Hexadecanoate (n-C16:0)  (cytosol)
   Genes: A0A2K3E750 or A0A2K3CUX0

2. linoleoyl-CoA hydrolase (18:2(9Z,12Z)) (FACOAE1829Z12Z), EC 3.1.2.2
   H2O + linoleic coenzyme A -> Coenzyme A + H+ + linoleic acid (all cis C18:2) n-6  (cytosol)
   Genes: A0A2K3E750 or A0A2K3CUX0

3. alpha-Linolenoyl-CoA hydrolase (18:3(9Z,12Z,15Z)) (FACOAE1839Z12Z15Z), EC 3.1.2.2
   H2O + alpha-Linolenoyl-CoA -> Coenzyme A + H+ + alpha-Linolenic acid, C18:3, n-3  (cytosol)
   Genes: A0A2K3E750 or A0A2K3CUX0

4. Linoleoyl-CoA, hydrogen-donor:oxygen oxidoreductase (LNLCCOAOR), EC 1.14.19.3
   H+ + linoleic coenzyme A + Nicotinamide adenine dinucleotide - reduced + O2 -> 2 H2O + gamma-linolenoyl-CoA + Nicotinamide adenine dinucleotide  (cytosol)
   Genes: A0A2K3E750 or A0A2K3CUX0

5. gamma-Linolenoyl-CoA hydrolase (18:3(6Z,9Z,12Z)) (FACOAE1836Z9Z12Z), EC 3.1.2.2
   H2O + gamma-linolenoyl-CoA -> Coenzyme A + H+ + gamma-linolenic acid  (cytosol)
   Genes: A0A2K3E750 or A0A2K3CUX0

6. 3-oxoacyl-CoA synthase (18:0) (arm) (arm_3OACOAS)
   Malonyl-CoA + Palmitoyl-CoA (n-C16:0CoA) -> pmet_3OACOAS  (cytosol)
   Genes: A0A2K3CQF4 or A0A2K3DIV9 or A0A2K3DUT5 or A0A2K3DJ08 or A0A2K3DIY4

7. 3-oxoacyl-CoA synthase (18:0) (No1) (3OACOASNo1)
   pmet_3OACOAS + 0.00030193 prot_A0A2K3CQF4 -> 3-Oxooctadecanoyl-CoA + CO2 + Coenzyme A  (cytosol)
   Genes: A0A2K3CQF4

8. 3-oxoacyl-CoA reductase (18:0) (arm) (arm_3OACOAR)
   3-Oxooctadecanoyl-CoA + H+ + Nicotinamide adenine dinucleotide phosphate - reduced -> pmet_3OACOAR  (cytosol)
   Genes: Q84X75 or A8JBX4 or A8HN44

9. 3-oxoacyl-CoA reductase (18:0) (No1) (3OACOARNo1)
   pmet_3OACOAR + 8.0585e-07 prot_Q84X75 -> 3-Hydroxyoctadecanoyl-CoA + Nicotinamide adenine dinucleotide phosphate  (cytosol)
   Genes: Q84X75

10. 3-hydroxyacyl-CoA dehydratase (18:1(2E)) (No1) (ECOAH8No1)
   3-Hydroxyoctadecanoyl-CoA + 2.5253e-09 prot_A0A2K3DYV4 -> H2O + (2E)-Octadecenoyl-CoA  (cytosol)
   Genes: A0A2K3DYV4

11. trans-2-enoyl-CoA reductase (18:0) (NADPH) (ECOAR), EC 1.3.1.-, 1.3.1.38
   H+ + Nicotinamide adenine dinucleotide phosphate - reduced + (2E)-Octadecenoyl-CoA -> Nicotinamide adenine dinucleotide phosphate + Stearoyl-CoA (n-C18:0CoA)  (cytosol)
   Genes: A0A2K3CXI8

12. stearoyl-CoA delta9-desaturase (COA1819ZD9DS), EC 1.14.19.1
   2 Ferrocytochrome b5 + 2 H+ + O2 + Stearoyl-CoA (n-C18:0CoA) -> 2 Ferricytochrome b5 + 2 H2O + (9Z)-octadecenoyl-coa  (cytosol)
   Genes: A8HT22 or A8HUL5 or A8J8L1 or A8J8L2 or A8J8L3

13. fatty-acyl-CoA hydrolase (18:1(9Z)) (FACOAE1819Z), EC 3.1.2.2
   H2O + (9Z)-octadecenoyl-coa -> Coenzyme A + H+ + octadecenoate (18:1(9Z))  (cytosol)
   Genes: A0A2K3E750 or A0A2K3CUX0

14. stearoyl-CoA hydrolase (FACOAE180), EC 3.1.2.2
   H2O + Stearoyl-CoA (n-C18:0CoA) -> Coenzyme A + H+ + octadecanoate (n-C18:0)  (cytosol)
   Genes: A0A2K3E750 or A0A2K3CUX0

15. 3-oxoacyl-CoA reductase (18:0) (No2) (3OACOARNo2)
   pmet_3OACOAR + 8.0585e-07 prot_A8JBX4 -> 3-Hydroxyoctadecanoyl-CoA + Nicotinamide adenine dinucleotide phosphate  (cytosol)
   Genes: A8JBX4

16. 3-oxoacyl-CoA reductase (18:0) (No3) (3OACOARNo3)
   pmet_3OACOAR + 8.0585e-07 prot_A8HN44 -> 3-Hydroxyoctadecanoyl-CoA + Nicotinamide adenine dinucleotide phosphate  (cytosol)
   Genes: A8HN44

17. 3-oxoacyl-CoA synthase (18:0) (No2) (3OACOASNo2)
   pmet_3OACOAS + 0.00030193 prot_A0A2K3DIV9 -> 3-Oxooctadecanoyl-CoA + CO2 + Coenzyme A  (cytosol)
   Genes: A0A2K3DIV9

18. 3-oxoacyl-CoA synthase (18:0) (No3) (3OACOASNo3)
   pmet_3OACOAS + 0.00030193 prot_A0A2K3DUT5 -> 3-Oxooctadecanoyl-CoA + CO2 + Coenzyme A  (cytosol)
   Genes: A0A2K3DUT5

19. 3-oxoacyl-CoA synthase (18:0) (No4) (3OACOASNo4)
   pmet_3OACOAS + 0.00030193 prot_A0A2K3DJ08 -> 3-Oxooctadecanoyl-CoA + CO2 + Coenzyme A  (cytosol)
   Genes: A0A2K3DJ08

20. 3-oxoacyl-CoA synthase (18:0) (No5) (3OACOASNo5)
   pmet_3OACOAS + 0.00030193 prot_A0A2K3DIY4 -> 3-Oxooctadecanoyl-CoA + CO2 + Coenzyme A  (cytosol)
   Genes: A0A2K3DIY4